Path2Models BMID000000142666: Lysine biosynthesis
Organism: Helicobacter pylori HUP-B14
13 reactions and 11 genes.
The model assigns no subsystems; reactions are grouped by the KEGG pathway of their KEGG reaction, so a group may be only a fragment of its pathway. Arrows are two-way because the pipeline did not curate directions.

1. ATP:L-aspartate 4-phosphotransferase (MNXR861_i), EC 2.7.2.4
   ATP + L-aspartate(1-) <-> 4-phosphonato-L-aspartic acid(2-) + ADP  (intracellular)
   Genes: HPB14_05830

2. L-Aspartate-4-semialdehyde:NADP+ oxidoreductase (phosphorylating) (MNXR832_i), EC 1.2.1.11
   H(+) + 4-phosphonato-L-aspartic acid(2-) + NADPH <-> L-aspartate 4-semialdehyde + NADP(+) + phosphate  (intracellular)
   Genes: HPB14_05630

3. L-Homoserine:NAD+ oxidoreductase (MNXR3044_i), EC 1.1.1.3
   H(+) + NADH(2-) + L-aspartate 4-semialdehyde <-> L-homoserine zwitterion + NAD(+)  (intracellular)
   Genes: HPB14_02550

4. L-homoserine:NADP+ oxidoreductase (MNXR3045_i), EC 1.1.1.3
   H(+) + L-aspartate 4-semialdehyde + NADPH <-> L-homoserine zwitterion + NADP(+)  (intracellular)
   Genes: HPB14_02550

5. 2,3,4,5-Tetrahydrodipicolinate:NADP+ oxidoreductase (MNXR1556_i), EC 1.3.1.26
   H(+) + NADPH + (S)-2,3-dihydrodipicolinate <-> (S)-2,3,4,5-tetrahydrodipicolinate(2-) + NADP(+)  (intracellular)
   Genes: HPB14_04170

6. 2,3,4,5-Tetrahydrodipicolinate:NAD+ oxidoreductase (MNXR15595_i), EC 1.3.1.26
   H(+) + NADH(2-) + (S)-2,3-dihydrodipicolinate <-> (S)-2,3,4,5-tetrahydrodipicolinate(2-) + NAD(+)  (intracellular)
   Genes: HPB14_04170

7. Succinyl-CoA:2,3,4,5-tetrahydropyridine-2,6-dicarboxylate N-succinyltransferase (MNXR5036_i), EC 2.3.1.117
   H2O + (S)-2,3,4,5-tetrahydrodipicolinate(2-) + succinyl-CoA(5-) <-> CoA + L-2-succinylamino-6-oxoheptanedioate(3-)  (intracellular)
   Genes: HPB14_03540

8. L-aspartate-4-semialdehyde hydro-lyase [adding pyruvate and cyclizing; (2S,4S)-4-hydroxy-2,3,4,5-tetrahydrodipicolinate-forming] (MNXR61396_i), EC 4.3.3.-, 4.3.3.7
   pyruvate + L-aspartate 4-semialdehyde <-> H(+) + H2O + (4S)-4-hydroxy-2,3,4,5-tetrahydro-(2S)-dipicolinate  (intracellular)
   Genes: HPB14_02115

9. UDP-N-acetylmuramoyl-L-alanyl-D-glutamyl-meso-2,6-diaminoheptanedioate:D-alanyl-D-alanine ligase(ADP-forming) (MNXR5251_i), EC 6.3.2.10, 6.3.2.15
   H(+) + UDP-N-acetylmuramoyl-L-alanyl-D-glutamyl-6-carboxy-L-lysyl-D-alanyl-D-alanine + ADP + phosphate <-> UDP-N-acetylmuramoyl-L-alanyl-D-gamma-glutamyl-meso-2,6-diaminoheptanedioate(4-) + ATP + D-alanyl-D-alanine  (intracellular)
   Genes: HPB14_02960

10. UDP-N-acetylmuramoyl-L-alanyl-D-glutamate:(L)-meso-2,6-diaminoheptanedioate gamma-ligase (ADP-forming) (MNXR5186_i), EC 6.3.2.13
   H(+) + UDP-N-acetylmuramoyl-L-alanyl-D-gamma-glutamyl-meso-2,6-diaminoheptanedioate(4-) + ADP + phosphate <-> ATP + meso-2,6-diaminopimelic acid dizwitterion + UDP-N-acetylmuramoyl-L-alanyl-D-glutamate(4-)  (intracellular)
   Genes: HPB14_07190

11. LL-2,6-Diaminoheptanedioate 2-epimerase (MNXR1432_i), EC 5.1.1.7
   (2S,6S)-2,6-diaminopimelic acid dizwitterion <-> meso-2,6-diaminopimelic acid dizwitterion  (intracellular)
   Genes: HPB14_03860

12. meso-2,6-diaminoheptanedioate carboxy-lyase (L-lysine-forming) (MNXR1430_i), EC 4.1.1.20
   H(+) + meso-2,6-diaminopimelic acid dizwitterion <-> CO(2) + L-lysinium(1+)  (intracellular)
   Genes: HPB14_01435

13. N-Succinyl-LL-2,6-diaminoheptanedioate amidohydrolase (MNXR4792_i), EC 3.5.1.18
   succinate(2-) + (2S,6S)-2,6-diaminopimelic acid dizwitterion <-> N-(3-carboxylatopropionyl)-LL-2,6-diaminopimelate(2-) + H2O  (intracellular)
   Genes: HPB14_01030